beta-Lactam resistance - Escherichia coli P12b
KEGG pathway elp01501
Organism: Escherichia coli P12b (Prokaryotes > Bacteria > Enterobacteria > Escherichia)
Genes are placed on KEGG's reference pathway by orthology. The organism may not use every step.
Class: Human Diseases > Drug resistance: antimicrobial

Interactions and regulation (reference wiring, genes placed by orthology)
* Key: -> activation, -| inhibition, => induced expression, =| repressed expression, --- binding, -+- dissociation, ..> indirect effect, -/- lost interaction, ... state change.
* ompF/ompN -> beta-Lactam antibiotics
* beta-Lactam antibiotics -| mrcA; mrdA; ftsI; the complex of acrB + acrA + tolC
* beta-Lactam antibiotics -> ampG; oppA group (oppA, oppB, oppC, oppF, P12B_c1764 [oppA], P12B_c1894 [oppD]) (indirect effect)
* oppA group -> nagZ (indirect effect)
* ampG -> nagZ (indirect effect)
* ompC -> beta-Lactam antibiotics
* ampC -| beta-Lactam antibiotics

Genes
* ompF (P12B_c0916): Outer membrane protein F precursor [K09476]
* ompN (P12B_c1062): Outer membrane protein N [K09476]
* ompC (P12B_c2306): Outer membrane protein C precursor [K09475]
* ampG (P12B_c0445): Regulates beta-lactamase synthesis [K08218]
* nagZ (P12B_c2000): Beta-hexosaminidase [K01207; EC 3.2.1.52]
* ampC (P12B_c4249): Beta-lactamase [K01467; EC 3.5.2.6]
* P12B_c1764: Putative transport periplasmic protein [K15580]
* oppA (P12B_c1897): Periplasmic oligopeptide-binding protein [K15580]
* oppB (P12B_c1896): Oligopeptide transport system permease protein oppB [K15581]
* oppC (P12B_c1895): Oligopeptide transport system permease protein oppC [K15582]
* P12B_c1894: Oligopeptide ABC transporter, ATP-binding protein OppD [K15583]
* oppF (P12B_c1893): Oligopeptide ABC transporter, ATP-binding protein OppF [K10823]
* acrA (P12B_c0476): Acriflavine resistance protein A [K03585]
* acrB (P12B_c0475): Acriflavine resistance protein B [K18138]
* tolC (P12B_c3135): Outer membrane protein [K12340]
* mrcA (P12B_c3495): Peptidoglycan synthetase [K05366; EC 2.4.99.28, 3.4.16.4]
* mrdA (P12B_c0618): Penicillin-binding protein 2 [K05515; EC 3.4.16.4]
* ftsI (P12B_c0076): Peptidoglycan synthetase ftsI precursor [K03587; EC 3.4.16.4]
